One subsystem of Path2Models BMID000000141121, a genome-scale metabolic model of Klebsiella variicola (strain At-22): 13 reactions and 28 genes.
The model assigns no subsystems; reactions are grouped by the KEGG pathway of their KEGG reaction, so a group may be only a fragment of its pathway. Arrows are two-way because the pipeline did not curate directions.

- H(+) + ATP + flavin mononucleotide <-> diphosphate(3-) + FAD in the intracellular. ATP:FMN adenylyltransferase (EC 2.7.7.2), encoded by Kvar_4375 or MetaCyc_GHXG_4449_MONOMER. KEGG R00161.
- 3 H2O + GTP <-> 2 H(+) + diphosphate(3-) + formate + 2,5-diamino-4-hydroxy-6-(5-phosphonatoribosylamino)pyrimidine(3-) in the intracellular. GTP 7,8-8,9-dihydrolase (diphosphate-forming) (EC 3.5.4.25), encoded by Kvar_3040 or MetaCyc_GHXG_3087_MONOMER. KEGG R00425.
- H(+) + H2O + 2,5-diamino-4-hydroxy-6-(5-phosphonatoribosylamino)pyrimidine(3-) <-> NH4(+) + 5-amino-6-(5-phospho-D-ribosylamino)uracil in the intracellular. 2,5-Diamino-6-hydroxy-4-(5-phosphoribosylamino)-pyrimidine 2-aminohydrolase (EC 3.5.4.26), encoded by Kvar_4015 or MetaCyc_GHXG_4081_MONOMER. KEGG R03459.
- H(+) + 5-amino-6-(5-phospho-D-ribosylamino)uracil + NADPH <-> 5-amino-6-(5-phospho-D-ribitylamino)uracil + NADP(+) in the intracellular. 5-amino-6-(5-phosphoribitylamino)uracil:NADP+ 1'-oxidoreductase (EC 1.1.1.193), encoded by Kvar_4015 or MetaCyc_GHXG_4081_MONOMER. KEGG R03458.
- 5-amino-6-(D-ribitylamino)uracil + phosphate <-> 5-amino-6-(5-phospho-D-ribitylamino)uracil + H2O in the intracellular. R07280 (EC 3.1.3.-), no gene assigned. KEGG R07280.
- 2 H(+) + flavin mononucleotide + NADPH <-> FMNH2 + NADP(+) in the intracellular. FMNH2:NADP+ oxidoreductase (EC 1.5.1.-, 1.5.1.29, 1.5.1.38, 1.5.1.39), encoded by Kvar_1108 or Kvar_3412 or Kvar_4894 or MetaCyc_GHXG_1129_MONOMER or MetaCyc_GHXG_1142_MONOMER or MetaCyc_GHXG_2468_MONOMER or MetaCyc_GHXG_3462_MONOMER or MetaCyc_GHXG_3595_MONOMER or MetaCyc_GHXG_5209_MONOMER. KEGG R05706.
- 2 H(+) + NADH(2-) + flavin mononucleotide <-> FMNH2 + NAD(+) in the intracellular. FMNH2:NAD+ oxidoreductase (EC 1.5.1.-, 1.5.1.29, 1.5.1.39, 1.5.1.41, 1.5.1.42), encoded by Kvar_4894 or Kvar_1108 or Kvar_3412 or MetaCyc_GHXG_599_MONOMER or MetaCyc_GHXG_2361_MONOMER or MetaCyc_GHXG_2602_MONOMER or MetaCyc_GHXG_3187_MONOMER. KEGG R05705.
- H(+) + 1-deoxy-L-glycero-tetrulose 4-phosphate + formate <-> D-ribulose 5-phosphate(2-) in the intracellular. D-ribulose 5-phosphate formate-lyase (L-3,4-dihydroxybutan-2-one 4-phosphate-forming) (EC 4.1.99.12), encoded by Kvar_0642 or MetaCyc_GHXG_652_MONOMER. KEGG R07281.
- H2O + flavin mononucleotide <-> riboflavin + phosphate in the intracellular. riboflavin-5-phosphate phosphohydrolase (acid optimum) (EC 3.1.3.-, 3.1.3.2), encoded by Kvar_3108 or Kvar_3740 or Kvar_4806. KEGG R00548.
- H(+) + flavin mononucleotide + ADP <-> riboflavin + ATP in the intracellular. ATP:riboflavin 5'-phosphotransferase (EC 2.7.1.26), encoded by Kvar_4375 or MetaCyc_GHXG_4449_MONOMER. KEGG R00549.
- H(+) + riboflavin + 5-amino-6-(D-ribitylamino)uracil <-> H(+) + 2 6,7-dimethyl-8-(1-D-ribityl)lumazine in the intracellular. 6,7-Dimethyl-8-(1-D-ribityl)lumazine:6,7-dimethyl-8-(1-D-ribityl)lumazine 2,3-butanediyltransferase (EC 2.5.1.9), encoded by Kvar_2301 or MetaCyc_GHXG_2348_MONOMER or MetaCyc_GHXG_4080_MONOMER. KEGG R00066.
- H(+) + 6,7-dimethyl-8-(1-D-ribityl)lumazine + 2 H2O + phosphate <-> H(+) + 1-deoxy-L-glycero-tetrulose 4-phosphate + 5-amino-6-(D-ribitylamino)uracil in the intracellular. 5-amino-6-(D-ribitylamino)uracil butanedionetransferase (EC 2.5.1.78, 2.5.1.9), encoded by Kvar_4014 or MetaCyc_GHXG_4080_MONOMER. KEGG R04457.
- H(+) + CDP + flavin mononucleotide <-> riboflavin + CTP(3-) in the intracellular. CTP:riboflavin 5'-phosphotransferase (EC 2.7.1.161), encoded by Kvar_4375. KEGG R08574.

Genes: Kvar_0642, MetaCyc_GHXG_652_MONOMER, Kvar_4375, MetaCyc_GHXG_4449_MONOMER, Kvar_3108, Kvar_3740, Kvar_4806, Kvar_3040, MetaCyc_GHXG_3087_MONOMER, Kvar_4015, MetaCyc_GHXG_4081_MONOMER, Kvar_4014, MetaCyc_GHXG_4080_MONOMER, Kvar_2301, MetaCyc_GHXG_2348_MONOMER, Kvar_1108, Kvar_3412, Kvar_4894, MetaCyc_GHXG_1129_MONOMER, MetaCyc_GHXG_1142_MONOMER, MetaCyc_GHXG_2468_MONOMER, MetaCyc_GHXG_3462_MONOMER, MetaCyc_GHXG_3595_MONOMER, MetaCyc_GHXG_5209_MONOMER, MetaCyc_GHXG_599_MONOMER, MetaCyc_GHXG_2361_MONOMER, MetaCyc_GHXG_2602_MONOMER, MetaCyc_GHXG_3187_MONOMER

Subsystem: Riboflavin metabolism